Pathway: RNA polymerase - Corynebacterium pseudotuberculosis 316
KEGG pathway cpg03020
Organism: Corynebacterium pseudotuberculosis 316 (Prokaryotes > Bacteria > Actinomycetota > Corynebacterium)
The steps and any description are KEGG's general ones. This genome's genes are matched to them by orthology.
Class: Genetic Information Processing > Transcription

## Genes
- CP316_01715: DNA-directed RNA polymerase subunit beta [K03043; EC 2.7.7.6]
- CP316_01720: DNA-directed RNA polymerase subunit beta' [K03046; EC 2.7.7.6]
- CP316_02130: DNA-directed RNA polymerase subunit alpha [K03040; EC 2.7.7.6]
- CP316_05820: DNA-directed RNA polymerase subunit omega [K03060; EC 2.7.7.6]
